Cell Envelope Biosynthesis in an organism or community that the file does not name
Subsystem of E. coli iJR904 (bioasp/meneco-pp), a genome-scale metabolic model of an organism or community that the file does not name. It holds 38 reactions.
The model file names no subsystems; reactions are grouped by the subsystem or pathway that their identifiers have in BiGG, VMH, KEGG or MetaCyc, so a group may be only a fragment of its pathway.

1. ECA polymerization (Ecoli) (ECAP_EC)
   Undecaprenyl-diphospho N-acetylglucosamine-N-acetylmannosaminuronate-N-acetamido-4,6-dideoxy-D-galactose => H+ + Enterobacterial common antigen polysaccharide (Ecoli) + Undecaprenyl diphosphate  (cytosol)

2. Undecaprenyl-diphosphatase (UDCPDP)
   H2O + Undecaprenyl diphosphate => H+ + Undecaprenyl phosphate + Phosphate  (cytosol)

3. Glucosamine-1-phosphate N-acetyltransferase (G1PACT), EC 2.3.1.157, 2.3.1.4
   Acetyl-CoA + D-Glucosamine 1-phosphate => H+ + N-Acetyl-D-glucosamine 1-phosphate + CoA  (cytosol)

4. UDP-N-acetylglucosamine diphosphorylase (UAGDP), EC 2.7.7.23
   N-Acetyl-D-glucosamine 1-phosphate + H+ + UTP C9H11N2O15P3 => UDP-N-acetyl-D-glucosamine + Diphosphate  (cytosol)

5. UDP-N-acetylglucosamine 1-carboxyvinyltransferase (UAGCVT), EC 2.5.1.7
   Phosphoenolpyruvate + UDP-N-acetyl-D-glucosamine => UDP-N-acetyl-3-O-(1-carboxyvinyl)-D-glucosamine + Phosphate  (cytosol)

6. UDP-N-acetylglucosamine-N-acetylmuramyl-(pentapeptide)pyrophosphoryl-undecaprenol N-acetylglucosamine transferase (UAGPT3), EC 2.4.1.227
   UDP-N-acetyl-D-glucosamine + Undecaprenyl-diphospho-N-acetylmuramoyl-L-alanyl-D-glutamyl-meso-2,6-diaminopimeloyl-D-alanyl-D-alanine => H+ + Undecaprenyl-diphospho-N-acetylmuramoyl-(N-acetylglucosamine)-L-ala-D-glu-meso-2,6-diaminopimeloyl-D-ala-D-ala + UDP C9H11N2O12P2  (cytosol)

7. UTP-glucose-1-phosphate uridylyltransferase (irreversible) (GALUi), EC 2.7.7.64, 2.7.7.9
   D-Glucose 1-phosphate + H+ + UTP C9H11N2O15P3 => UDPglucose + Diphosphate  (cytosol)

8. UDPglucose 6-dehydrogenase (UDPGD), EC 1.1.1.22
   H2O + 2 NAD+ + UDPglucose => 3 H+ + UDP-D-glucuronate + 2 NADH  (cytosol)

9. Glutamine-fructose-6-phosphate transaminase (GF6PTA), EC 2.6.1.16
   D-Fructose 6-phosphate + gln-L => glu-L + D-Glucosamine 6-phosphate  (cytosol)

10. Phosphoglucosamine mutase (PGAMT), EC 5.4.2.10
   D-Glucosamine 1-phosphate <=> D-Glucosamine 6-phosphate  (cytosol)

11. Glutamate racemase (GLUR), EC 5.1.1.3
   glu-D <=> glu-L  (cytosol)

12. DTDP-4-amino-4,6-dideoxy-D-glucose transaminase (TDPAGTA), EC 2.6.1.59
   DTDP-4-dehydro-6-deoxy-D-glucose + glu-L => 2-Oxoglutarate + DTDP-4-amino-4,6-dideoxy-D-galactose  (cytosol)

13. DTDP-4-amino-4,6-dideoxy-D-glucose acetyltransferase (TDPADGAT), EC 2.3.1.210
   Acetyl-CoA + DTDP-4-amino-4,6-dideoxy-D-galactose => H+ + CoA + DTDP-4-acetamido-4,6-dideoxy-D-galactose  (cytosol)

14. Mannose-1-phosphate guanylyltransferase (GDP) (MAN1PT2), EC 2.7.7.22
   GDP C10H12N5O11P2 + H+ + D-Mannose 1-phosphate => Phosphate + GDP-D-mannose  (cytosol)

15. GDP-D-mannose dehydratase (GMAND), EC 4.2.1.47
   GDP-D-mannose => GDP-4-dehydro-6-deoxy-D-mannose + H2O  (cytosol)

16. GDP-4-dehydro-6-deoxy-D-mannose epimerase (GDMANE), EC 5
   GDP-4-dehydro-6-deoxy-D-mannose => GDP-4-oxo-L-fucose  (cytosol)

17. GDP-4-oxo-L-fucose reductase (GOFUCR), EC 1.1.1.271
   GDP-4-oxo-L-fucose + H+ + NADPH => NADP+ + GDP-L-fucose  (cytosol)

18. Myo-inositol 1-phosphatase (MI1PP), EC 3.1.3.25
   H2O + mi1p-D => Myo-Inositol + Phosphate  (cytosol)

19. Phosphatidate phosphatase (PAPA_EC)
   H2O + 0.02 Phosphatidate (E.coli) => 0.02 1,2-Diacylglycerol (E.coli) + Phosphate  (cytosol)

20. Ethanolamine phosphotransferase (PEPT_EC), EC 2.7.8.1
   CMP C9H12N3O8P + H+ + 0.02 Phosphatidylethanolamine (ecoli) <=> 0.02 1,2-Diacylglycerol (E.coli) + CDPethanolamine C11H19N4O11P2  (cytosol)

21. Phospholipase A (phosphatidylglycerol) (PLIPA1)
   H2O + 0.02 Phosphatidylglycerol (Ecoli) => H+ + 0.02 Acyl-glycerophosphoglycerol (E.coli) + 0.07 Hexadecenoate (n-C16:1) + 0.02 Tetradecanoate (n-C14:0) + 0.5 Octadecenoate (n-C18:1) + 0.36 Hexadecanoate (n-C16:0) + 0.05 Tetradecenoate (n-C14:1)  (cytosol)

22. Lysophospholipase L (acyl-glycerophosphoglycerol) (LPLIPA1)
   0.02 Acyl-glycerophosphoglycerol (E.coli) + H2O => H+ + 0.07 Hexadecenoate (n-C16:1) + Glycerophosphoglycerol + 0.02 Tetradecanoate (n-C14:0) + 0.5 Octadecenoate (n-C18:1) + 0.36 Hexadecanoate (n-C16:0) + 0.05 Tetradecenoate (n-C14:1)  (cytosol)

23. Acyl-[acyl-carrier-protein] synthetase  (n-C16:0) (AACPS3), EC 6.2.1.20
   ACP + ATP C10H12N5O13P3 + Hexadecanoate (n-C16:0) => Palmitoyl-ACP (n-C16:0ACP) + Diphosphate + AMP C10H12N5O7P  (cytosol)

24. Acyl-[acyl-carrier-protein] synthetase  (n-C18:1) (AACPS5)
   ACP + ATP C10H12N5O13P3 + Octadecenoate (n-C18:1) => Cis-octadec-11-enoyl-[acyl-carrier protein] (n-C18:1) + Diphosphate + AMP C10H12N5O7P  (cytosol)

25. Acyl-[acyl-carrier-protein] synthetase (n-C14:0) (AACPS1), EC 6.2.1.20
   ACP + ATP C10H12N5O13P3 + Tetradecanoate (n-C14:0) => Diphosphate + Myristoyl-ACP (n-C14:0ACP) + AMP C10H12N5O7P  (cytosol)

26. Acyl-[acyl-carrier-protein] synthetase  (n-C14:1) (AACPS2), EC 6.2.1.20
   ACP + ATP C10H12N5O13P3 + Tetradecenoate (n-C14:1) => Cis-tetradec-7-enoyl-[acyl-carrier protein] (n-C14:1) + Diphosphate + AMP C10H12N5O7P  (cytosol)

27. Phosphlipase A (phosphatidylethanolamine) (PLIPA2)
   H2O + 0.02 Phosphatidylethanolamine (ecoli) => H+ + 0.07 Hexadecenoate (n-C16:1) + 0.02 Tetradecanoate (n-C14:0) + 0.5 Octadecenoate (n-C18:1) + 0.36 Hexadecanoate (n-C16:0) + 0.02 Acyl-glycerophosphoethanolamine (E.coli) + 0.05 Tetradecenoate (n-C14:1)  (cytosol)

28. Lysophospholipase L (acyl-glycerophosphoethanolamine) (LPLIPA2)
   0.02 Acyl-glycerophosphoethanolamine (E.coli) + H2O => Sn-Glycero-3-phosphoethanolamine + H+ + 0.07 Hexadecenoate (n-C16:1) + 0.02 Tetradecanoate (n-C14:0) + 0.5 Octadecenoate (n-C18:1) + 0.36 Hexadecanoate (n-C16:0) + 0.05 Tetradecenoate (n-C14:1)  (cytosol)

29. Lysophospholipase L (acyl transfer to phosphatidylglycerol) (LPLIPA4)
   0.02 Acyl-glycerophosphoethanolamine (E.coli) + 0.02 Phosphatidylglycerol (Ecoli) => Sn-Glycero-3-phosphoethanolamine + 0.02 Acyl phosphatidylglycerol (E.coli)  (cytosol)

30. Phospholipase A (phosphatidylcholine) (PLIPA3)
   H2O + 0.02 Phosphatidylcholine (E.coli) => 0.02 Acyl-glycerophosphocholine + H+ + 0.07 Hexadecenoate (n-C16:1) + 0.02 Tetradecanoate (n-C14:0) + 0.5 Octadecenoate (n-C18:1) + 0.36 Hexadecanoate (n-C16:0) + 0.05 Tetradecenoate (n-C14:1)  (cytosol)

31. Lysophospholipase L (acyl-glycerophosphocholine) (LPLIPA3)
   0.02 Acyl-glycerophosphocholine + H2O => Sn-Glycero-3-phosphocholine + H+ + 0.07 Hexadecenoate (n-C16:1) + 0.02 Tetradecanoate (n-C14:0) + 0.5 Octadecenoate (n-C18:1) + 0.36 Hexadecanoate (n-C16:0) + 0.05 Tetradecenoate (n-C14:1)  (cytosol)

32. Lysophospholipase L (acyl transfer to phosphatidylglycerol) (LPLIPA5)
   0.02 Acyl-glycerophosphocholine + 0.02 Phosphatidylglycerol (Ecoli) => Sn-Glycero-3-phosphocholine + 0.02 Acyl phosphatidylglycerol (E.coli)  (cytosol)

33. DTDP-4-dehydrorhamnose reductase (TDPDRR), EC 1.1.1.133
   DTDP-4-dehydro-6-deoxy-L-mannose + H+ + NADPH => NADP+ + DTDP-L-rhamnose  (cytosol)

34. DTDPglucose 4,6-dehydratase (TDPGDH), EC 4.2.1.46
   DTDPglucose => H2O + DTDP-4-dehydro-6-deoxy-D-glucose  (cytosol)

35. UDP-N-acetylmuramoyl-L-alanyl-D-glutamyl-meso-2,6-diaminopimelate synthetase (UAAGDS), EC 6.3.2.13
   Meso-2,6-Diaminoheptanedioate + ATP C10H12N5O13P3 + UDP-N-acetylmuramoyl-L-alanyl-D-glutamate => ADP C10H12N5O10P2 + H+ + UDP-N-acetylmuramoyl-L-alanyl-D-gamma-glutamyl-meso-2,6-diaminopimelate + Phosphate  (cytosol)

36. UDP-N-acetylmuramoyl-L-alanyl-D-glutamyl-meso-2,6-diaminopimeloyl-D-alanyl-D-alanine synthetase (UGMDDS), EC 6.3.2.10
   D-Alanyl-D-alanine + ATP C10H12N5O13P3 + UDP-N-acetylmuramoyl-L-alanyl-D-gamma-glutamyl-meso-2,6-diaminopimelate => ADP C10H12N5O10P2 + H+ + Phosphate + UDP-N-acetylmuramoyl-L-alanyl-D-glutamyl-meso-2,6-diaminopimeloyl-D-alanyl-D-alanine  (cytosol)

37. UDP-N-acetylmuramoyl-L-alanine synthetase (UAMAS), EC 6.3.2.8
   ala-L + ATP C10H12N5O13P3 + UDP-N-acetylmuramate => ADP C10H12N5O10P2 + H+ + Phosphate + UDP-N-acetylmuramoyl-L-alanine  (cytosol)

38. UDPgalactopyranose mutase (UDPGALM), EC 5.4.99.9
   UDPgalactose => UDP-D-galacto-1,4-furanose  (cytosol)